# Cardiolipin Biosynthesis CL(i-13:0/a-13:0/a-17:0/i-21:0)[rac] (SMP0408621)

Organism: Mus musculus
Category: Metabolite Pathway / Metabolic

## Summary
Cardiolipin (CL) is an important component of the inner mitochondrial membrane where it constitutes about 20% of the total lipid composition. It is essential for the optimal function of numerous enzymes that are involved in mitochondrial energy metabolism (Wikipedia). Cardiolipin biosynthesis occurs mainly in the mitochondria, but there also exists an alternative synthesis route for CDP-diacylglycerol that takes place in the endoplasmic reticulum. This second route may supplement this pathway. All membrane-localized enzymes are coloured dark green in the image. First, dihydroxyacetone phosphate (or glycerone phosphate) from glycolysis is used by the cytosolic enzyme glycerol-3-phosphate dehydrogenase [NAD(+)] to synthesize sn-glycerol 3-phosphate. Second, the mitochondrial outer membrane enzyme glycerol-3-phosphate acyltransferase esterifies an acyl-group to the sn-1 position of sn-glycerol 3-phosphate to form 1-acyl-sn-glycerol 3-phosphate (lysophosphatidic acid or LPA). Third, the enzyme 1-acyl-sn-glycerol-3-phosphate acyltransferase converts LPA into phosphatidic acid (PA or 1,2-diacyl-sn-glycerol 3-phosphate) by esterifying an acyl-group to the sn-2 position of the glycerol backbone. PA is then transferred to the inner mitochondrial membrane to continue cardiolipin synthesis. Fourth, magnesium-dependent phosphatidate cytidylyltransferase catalyzes the conversion of PA into CDP-diacylglycerol. Fifth, CDP-diacylglycerol--glycerol-3-phosphate 3-phosphatidyltransferase synthesizes phosphatidylglycerophosphate (PGP). Sixth, phosphatidylglycerophosphatase and protein-tyrosine phosphatase dephosphorylates PGP to form phosphatidylglycerol (PG). Last, cardiolipin synthase catalyzes the synthesis of cardiolipin by transferring a phosphatidyl group from a second CDP-diacylglycerol to PG. It requires a divalent metal cation cofactor.

## Proteins
Glycerol-3-phosphate dehydrogenase [NAD(+)], cytoplasmic (Gpd1, P13707); Glycerol-3-phosphate dehydrogenase [NAD(+)], cytoplasmic (Gpd1, Q5DTS5); 1-Acyl-sn-glycerol-3-phosphate acyltransferase epsilon (Agpat5, Q9D1E8); 1-acyl-sn-glycerol-3-phosphate acyltransferase epsilon (Agpat5, Q8CGN6); Phosphatidate cytidylyltransferase 2 (Cds2, Q99L43); Phosphatidate cytidylyltransferase 2 (Cds2, Q6NSU1); CDP-diacylglycerol--glycerol-3-phosphate 3-phosphatidyltransferase, mitochondrial (Pgs1, Q8BHF7); CDP-diacylglycerol--glycerol-3-phosphate 3-phosphatidyltransferase, mitochondrial (Pgs1, Q8R4R7); Phosphatidylglycerophosphatase and protein-tyrosine phosphatase 1 (Ptpmt1, Q66GT5); Phosphatidylglycerophosphatase and protein-tyrosine phosphatase 1 (Ptpmt1, Q9D622); Glycerol-3-phosphate acyltransferase; Cardiolipin synthase

## Genes in the diagram
Gpam, Crls1

## Metabolites
Anteisotridecanoyl-CoA; CDP-DG(a-17:0/i-21:0); CDP-DG(i-13:0/a-13:0); Coenzyme A; Cytidine monophosphate; Cytidine triphosphate; Dihydroxyacetone phosphate; Glycerol 3-phosphate; Hydrogen Ion; Isotridecanoyl-CoA; LysoPA(i-13:0/0:0); NAD; NADH; PA(i-13:0/a-13:0); PG(16:0/16:0); PGP(i-13:0/a-13:0); Phosphate; Pyrophosphate; Water

## Reactions among these elements
1. Dihydroxyacetone phosphate + NADH => Glycerol 3-phosphate + NAD; catalysed by Glycerol-3-phosphate dehydrogenase [NAD(+)], cytoplasmic (Gpd1)
2. Isotridecanoyl-CoA + Glycerol 3-phosphate => Coenzyme A + LysoPA(i-13:0/0:0); catalysed by Glycerol-3-phosphate acyltransferase
3. LysoPA(i-13:0/0:0) + Anteisotridecanoyl-CoA => PA(i-13:0/a-13:0) + Coenzyme A; catalysed by 1-Acyl-sn-glycerol-3-phosphate acyltransferase epsilon
4. Cytidine triphosphate + PA(i-13:0/a-13:0) => Pyrophosphate + CDP-DG(i-13:0/a-13:0); catalysed by Phosphatidate cytidylyltransferase 2
5. CDP-DG(i-13:0/a-13:0) + Glycerol 3-phosphate => PGP(i-13:0/a-13:0) + Cytidine monophosphate; catalysed by CDP-diacylglycerol--glycerol-3-phosphate 3-phosphatidyltransferase, mitochondrial

## References
PMID 3027100, PMID 3755721, PMID 3015943, PMID 1721057, PMID 16682971, PMID 16141072